Clostridium sporogenes ATCC 15579 (maitevs/proyecto_redes): Nucleotide Salvage Pathway
Organism: Clostridium sporogenes ATCC 15579
51 reactions and 38 genes.
The model file names no subsystems; reactions are grouped by the subsystem or pathway that their identifiers have in BiGG, VMH, KEGG or MetaCyc, so a group may be only a fragment of its pathway.

1. Adenosine Deaminase, EC 3.5.4.4
   Adenosine + Proton + Water => Inosine + Ammonium  (cytosol)
   Genes: 6666666.58973.peg.1628

2. Inosine hydrolase, EC 3.2.2.1, 3.2.2.2, 3.2.2.8
   Water + Inosine => Hypoxanthine + D-ribose  (cytosol)
   Genes: 6666666.58973.peg.2307

3. Purine-Nucleoside Phosphorylase (Inosine), EC 2.4.2.1, 2.4.2.15
   Inosine + Hydrogenphosphate <=> Hypoxanthine + Alpha-D-ribose 1-phosphate  (cytosol)
   Genes: 6666666.58973.peg.3050

4. Purine-Nucleoside Phosphorylase (Deoxyinosine), EC 2.4.2.1, 2.4.2.4
   Deoxyinosine + Hydrogenphosphate <=> 2-Deoxy-D-ribose 1-phosphate + Hypoxanthine  (cytosol)
   Genes: 6666666.58973.peg.3050

5. Deoxyuridine Phosphorylase, EC 2.4.2.1, 2.4.2.2, 2.4.2.3
   Deoxyuridine + Hydrogenphosphate <=> 2-Deoxy-D-ribose 1-phosphate + Uracil  (cytosol)
   Genes: 6666666.58973.peg.3051 or 6666666.58973.peg.3050

6. Purine-Nucleoside Phosphorylase (Deoxyadenosine), EC 2.4.2.1
   2-deoxyadenosine + Hydrogenphosphate <=> 2-Deoxy-D-ribose 1-phosphate + Adenine  (cytosol)
   Genes: 6666666.58973.peg.3050

7. Purine-Nucleoside Phosphorylase (Deoxyguanosine), EC 2.4.2.1, 2.4.2.4
   Deoxyguanosine + Hydrogenphosphate <=> 2-Deoxy-D-ribose 1-phosphate + Guanine  (cytosol)
   Genes: 6666666.58973.peg.3050

8. Guanine Phosphoribosyltransferase, EC 2.4.2.22, 2.4.2.7, 2.4.2.8
   Guanine + 5-Phospho-alpha-D-ribose 1-diphosphate => GMP + Diphosphate  (cytosol)
   Genes: 6666666.58973.peg.1792 or 6666666.58973.peg.1005

9. Guanylate Kinase (GMP:ATP), EC 2.7.4.8
   ATP-energy + GMP <=> ADP + GDP  (cytosol)
   Genes: 6666666.58973.peg.2409

10. Purine-Nucleoside Phosphorylase (Guanosine), EC 2.4.2.1, 2.4.2.15
   Guanosine + Hydrogenphosphate <=> Guanine + Alpha-D-ribose 1-phosphate  (cytosol)
   Genes: 6666666.58973.peg.3050

11. Pyrimidine-Nucleoside Phosphorylase (Uracil), EC 2.4.2.2, 2.4.2.3
   Hydrogenphosphate + Uridine <=> Alpha-D-ribose 1-phosphate + Uracil  (cytosol)
   Genes: 6666666.58973.peg.3051

12. Purine-Nucleoside Phosphorylase (Adenosine), EC 2.4.2.1
   Adenosine + Hydrogenphosphate <=> Adenine + Alpha-D-ribose 1-phosphate  (cytosol)
   Genes: 6666666.58973.peg.3050

13. Adenine Phosphoribosyltransferase, EC 2.4.2.7, 2.4.2.8
   Adenine + 5-Phospho-alpha-D-ribose 1-diphosphate => AMP + Diphosphate  (cytosol)
   Genes: 6666666.58973.peg.2895 or 6666666.58973.peg.1872

14. Adenine deaminase, EC 3.5.4.2
   Adenine + Proton + Water => Hypoxanthine + Ammonium  (cytosol)
   Genes: 6666666.58973.peg.596

15. Hypoxanthine Phosphoribosyltransferase (Hypoxanthine), EC 2.4.2.8
   Hypoxanthine + 5-Phospho-alpha-D-ribose 1-diphosphate => IMP + Diphosphate  (cytosol)
   Genes: 6666666.58973.peg.1792 or 6666666.58973.peg.1005

16. Hypoxanthine dehydrogenase, EC 1.17.1.4
   Water + Nicotinamide adenine dinucleotide + Hypoxanthine => 2 Proton + Nicotinamide adenine dinucleotide - reduced + Xanthine  (cytosol)
   Genes: 6666666.58973.peg.3622 or (6666666.58973.peg.2052 or 6666666.58973.peg.3623) or 6666666.58973.peg.3621

17. Purine-Nucleoside Phosphorylase (Xanthosine), EC 2.4.2.-, 2.4.2.1
   Hydrogenphosphate + Xanthosine <=> Alpha-D-ribose 1-phosphate + Xanthine + Proton  (cytosol)
   Genes: 6666666.58973.peg.3050

18. Xanthine phosphoribosyltransferase, EC 2.4.2.22, 2.4.2.8
   5-Phospho-alpha-D-ribose 1-diphosphate + Xanthine + Proton => Diphosphate + Xanthosine 5-phosphate  (cytosol)
   Genes: 471871.7.2465.peg or 471871.7.2604.peg

19. Uracil phosphoribosyltransferase, EC 2.4.2.9
   5-Phospho-alpha-D-ribose 1-diphosphate + Uracil => Diphosphate + UMP  (cytosol)
   Genes: (6666666.58973.peg.772 or 6666666.58973.peg.3391) and 6666666.58973.peg.3391

20. UMP Kinase, EC 2.7.4.14, 2.7.4.22, 2.7.4.4
   ATP-energy + UMP <=> ADP + UDP  (cytosol)
   Genes: 6666666.58973.peg.2496

21. Adentylate Kinase (GTP), EC 2.7.4.10, 2.7.4.4
   AMP + GTP <=> ADP + GDP  (cytosol)
   Genes: 471871.7.85_17.peg

22. Adenylate Cyclase, EC 4.6.1.1
   ATP-energy => 3,5-cyclic AMP(1-) + Diphosphate  (cytosol)
   Genes: 6666666.58973.peg.727

23. Cytidine Deaminase, EC 3.5.4.5
   Cytidine + Proton + Water => Ammonium + Uridine  (cytosol)
   Genes: 6666666.58973.peg.1989

24. Uridine Kinase (ATP:Uridine), EC 2.7.1.213, 2.7.1.48
   ATP-energy + Uridine => ADP + Proton + UMP  (cytosol)
   Genes: 6666666.58973.peg.722 or 6666666.58973.peg.2378

25. Uridine kinase (GTP:Uridine), EC 2.7.1.48
   GTP + Uridine => GDP + Proton + UMP  (cytosol)
   Genes: 6666666.58973.peg.722 or 6666666.58973.peg.2378

26. ATPcytidine 5-Phosphotransferase, EC 2.7.1.213, 2.7.1.48
   ATP-energy + Cytidine => ADP + CMP + Proton  (cytosol)
   Genes: 6666666.58973.peg.722 or 6666666.58973.peg.2378

27. Deoxyadenosine Deaminase, EC 3.5.4.4
   2-deoxyadenosine + Proton + Water => Deoxyinosine + Ammonium  (cytosol)
   Genes: 6666666.58973.peg.1628

28. Deoxycytidine Deaminase, EC 3.5.4.5
   Deoxycytidine + Proton + Water => Deoxyuridine + Ammonium  (cytosol)
   Genes: 6666666.58973.peg.1989

29. Deoxyuridine Kinase (ATP:Deoxyuridine), EC 2.7.1.145, 2.7.1.21
   ATP-energy + Deoxyuridine => ADP + DUMP + Proton  (cytosol)
   Genes: 6666666.58973.peg.781

30. 5'-Nucleotidase (dUMP), EC 3.1.3.5, 3.1.3.89
   DUMP + Water => Deoxyuridine + Hydrogenphosphate  (cytosol)
   Genes: 6666666.58973.peg.685

31. Thymidylate Synthase, EC 2.1.1.45
   DUMP + 5,10-Methylenetetrahydrofolate => 7,8-Dihydrofolate + DTMP  (cytosol)
   Genes: 6666666.58973.peg.1399

32. DTMP Kinase, EC 2.7.4.12, 2.7.4.13, 2.7.4.9
   ATP-energy + DTMP => ADP + DTDP  (cytosol)
   Genes: 6666666.58973.peg.861

33. Xanthosine hydrolase, EC 3.2.2.1
   Water + Xanthosine => D-ribose + Xanthine + Proton  (cytosol)
   Genes: 6666666.58973.peg.2307

34. Adenylate Kinase, EC 2.7.4.3
   AMP + ATP-energy <=> 2 ADP  (cytosol)
   Genes: 471871.7.85_17.peg

35. Deoxyguanylate Kinase (dGMP:ATP), EC 2.7.4.12, 2.7.4.13, 2.7.4.8
   ATP-energy + DGMP <=> ADP + DGDP  (cytosol)
   Genes: 6666666.58973.peg.2409

36. Nicotinate-Nucleotide Adenylyltransferase, EC 2.7.7.1, 2.7.7.18
   ATP-energy + Proton + Nicotinate-D-ribonucleotide => Deamino-NAD+ + Diphosphate  (cytosol)
   Genes: 471871.7.654.peg

37. Ribonucleoside-Diphosphate Reductase (ADP), EC 1.17.4.1
   ADP + Reduced thioredoxin => DADP + Water + Oxidized thioredoxin  (cytosol)
   Genes: 6666666.58973.peg.2120 or 6666666.58973.peg.2119

38. Ribonucleoside-Diphosphate Reductase (GDP), EC 1.17.4.1
   GDP + Reduced thioredoxin => DGDP + Water + Oxidized thioredoxin  (cytosol)
   Genes: 6666666.58973.peg.2120 or 6666666.58973.peg.2119

39. Ribonucleoside-Diphosphate Reductase (UDP), EC 1.17.4.1
   Reduced thioredoxin + UDP => DUDP + Water + Oxidized thioredoxin  (cytosol)
   Genes: 6666666.58973.peg.2120 or 6666666.58973.peg.2119

40. Thymidine Kinase (ATP:Thymidine), EC 2.7.1.145, 2.7.1.21
   ATP-energy + Thymidine => ADP + DTMP + Proton  (cytosol)
   Genes: 6666666.58973.peg.781

41. ADPribose Diphosphatase, EC 3.6.1.13
   ADPribose + Water => AMP + 2 Proton + Alpha-D-ribose 5-phosphate  (cytosol)
   Genes: 6666666.58973.peg.1076 or 6666666.58973.peg.1084 or 6666666.58973.peg.3046

42. Cytidine kinase (GTP), EC 2.7.1.213, 2.7.1.48
   Cytidine + GTP => CMP + GDP + Proton  (cytosol)
   Genes: 6666666.58973.peg.722 or 6666666.58973.peg.2378

43. Cytidylate Kinase (CMP), EC 2.7.4.14, 2.7.4.25
   ATP-energy + CMP <=> ADP + CDP  (cytosol)
   Genes: 6666666.58973.peg.3115

44. Ribonucleoside-Diphosphate Reductase (CDP), EC 1.17.4.1
   CDP + Reduced thioredoxin => DCDP + Water + Oxidized thioredoxin  (cytosol)
   Genes: 6666666.58973.peg.2120 or 6666666.58973.peg.2119

45. Cytidylate Kinase (dCMP), EC 2.7.4.13, 2.7.4.14, 2.7.4.25
   ATP-energy + DCMP <=> ADP + DCDP  (cytosol)
   Genes: 6666666.58973.peg.3115

46. Ribonucleoside-triphosphate reductase (ATP), EC 1.17.4.2
   ATP-energy + Reduced thioredoxin => DATP + Water + Oxidized thioredoxin  (cytosol)
   Genes: 6666666.58973.peg.824

47. Ribonucleoside-triphosphate reductase (GTP), EC 1.17.4.2
   GTP + Reduced thioredoxin => DGTP + Water + Oxidized thioredoxin  (cytosol)
   Genes: 6666666.58973.peg.824

48. Nucleoside triphosphate tripolyhydrolase, EC 3.1.5.1
   DGTP + Water => Deoxyguanosine + Triphosphate(5-)  (cytosol)
   Genes: 6666666.58973.peg.1996

49. Ribonucleoside-triphosphate reductase (CTP), EC 1.17.4.2
   CTP + Reduced thioredoxin => DCTP + Water + Oxidized thioredoxin  (cytosol)
   Genes: 6666666.58973.peg.824

50. Ribonucleoside-triphosphate reductase (UTP), EC 1.17.4.2
   Reduced thioredoxin + UTP => DUTP + Water + Oxidized thioredoxin  (cytosol)
   Genes: 6666666.58973.peg.824

51. DUTP Diphosphatase, EC 3.6.1.-, 3.6.1.23, 3.6.1.9
   DUTP + Water => DUMP + Proton + Diphosphate  (cytosol)
   Genes: 6666666.58973.peg.3671